Glycerophospholipid metabolism - Mycolicibacterium smegmatis INHR2
KEGG pathway msh00564
Organism: Mycolicibacterium smegmatis INHR2 (Prokaryotes > Bacteria > Actinomycetota > Mycolicibacterium)
Genes are placed on KEGG's reference pathway by orthology. The organism may not use every step.
Class: Metabolism > Lipid metabolism

Phosphatidylethanolamine (PE) biosynthesis, PA => PS => PE (module M00093, complete in this genome):
(1) Phosphatidate => CDP-diacylglycerol. CTP + Phosphatidate <=> Diphosphate + CDP-diacylglycerol (R01799, EC 2.7.7.41). Catalysed by phosphatidate cytidylyltransferase: LI98_12660.
(2) CDP-diacylglycerol => Phosphatidylserine. CDP-diacylglycerol + L-Serine <=> CMP + Phosphatidylserine (R01800, EC 2.7.8.8). Catalysed by CDP-diacylglycerol---serine O-phosphatidyltransferase: LI98_04275.
(3) Phosphatidylserine => Phosphatidylethanolamine. Phosphatidylserine <=> Phosphatidylethanolamine + CO2 (R02055, EC 4.1.1.65). Catalysed by phosphatidylserine decarboxylase: LI98_04280.

Further reactions:
  1,2-Diacyl-sn-glycerol => Phosphatidate. ATP + 1,2-Diacyl-sn-glycerol <=> ADP + Phosphatidate (R02240, EC 2.7.1.107). Catalysed by diacylglycerol kinase (ATP): LI98_21495.
  sn-Glycero-3-phosphocholine => sn-Glycerol 3-phosphate + Choline. sn-Glycero-3-phosphocholine + H2O <=> Choline + sn-Glycerol 3-phosphate (R01030, EC 3.1.4.46). Catalysed by glycerophosphoryl diester phosphodiesterase: LI98_31765.
  sn-Glycerol 3-phosphate <=> Glycerone phosphate. sn-Glycerol 3-phosphate + NAD+ <=> Glycerone phosphate + NADH + H+ (R00842, EC 1.1.1.94). Catalysed by glycerol-3-phosphate dehydrogenase (NAD(P)+): LI98_05675, LI98_11905.
  1-Acyl-sn-glycerol 3-phosphate => Phosphatidate. Phosphatidate + CoA <=> 1-Acyl-sn-glycerol 3-phosphate + Acyl-CoA (R02241, EC 2.3.1.51). Catalysed by 1-acyl-sn-glycerol-3-phosphate acyltransferase: LI98_21070.
  sn-Glycerol 3-phosphate <=> Glycerone phosphate. sn-Glycerol 3-phosphate + NADP+ <=> Glycerone phosphate + NADPH + H+ (R00844, EC 1.1.1.94). Catalysed by glycerol-3-phosphate dehydrogenase (NAD(P)+): LI98_05675, LI98_11905.
  sn-Glycerol 3-phosphate <=> Glycerone phosphate. sn-Glycerol 3-phosphate + FAD <=> Glycerone phosphate + FADH2 (R00848, EC 1.1.5.3). Catalysed by glycerol-3-phosphate dehydrogenase: LI98_08675, LI98_33410, LI98_21480.
  sn-Glycerol 3-phosphate => 1-Acyl-sn-glycerol 3-phosphate. sn-Glycerol 3-phosphate + Acyl-CoA <=> 1-Acyl-sn-glycerol 3-phosphate + CoA (R00851, EC 2.3.1.15). Catalysed by glycerol-3-phosphate O-acyltransferase: LI98_23265.
  Ethanolamine <=> Acetaldehyde. Ethanolamine <=> Acetaldehyde + Ammonia (R00749, EC 4.3.1.7). Catalysed by ethanolamine ammonia-lyase large subunit: LI98_07760; ethanolamine ammonia-lyase small subunit: LI98_07765.
  sn-Glycero-3-phosphoethanolamine => Ethanolamine + sn-Glycerol 3-phosphate. sn-Glycero-3-phosphoethanolamine + H2O <=> Ethanolamine + sn-Glycerol 3-phosphate (R01470, EC 3.1.4.46). Catalysed by glycerophosphoryl diester phosphodiesterase: LI98_31765.
  CDP-diacylglycerol => Phosphatidylglycerophosphate. CDP-diacylglycerol + sn-Glycerol 3-phosphate <=> CMP + Phosphatidylglycerophosphate (R01801, EC 2.7.8.5). Catalysed by CDP-diacylglycerol---glycerol-3-phosphate 3-phosphatidyltransferase: LI98_13400.
  CDP-diacylglycerol + Phosphatidylglycerol => Cardiolipin. Phosphatidylglycerol + CDP-diacylglycerol <=> Cardiolipin + CMP (R02030, EC 2.7.8.41). Catalysed by cardiolipin synthase (CMP-forming): LI98_18170.

Modules complete in this genome:
  Phosphatidylethanolamine (PE) biosynthesis, PA => PS => PE (M00093)
